One subsystem of output_orthofinder_from_HS (PaulineGHG/aucomana), a genome-scale metabolic model of an organism or community that the file does not name: 3 reactions and 3 genes.

1. UTP-glucose-1-phosphate uridylyltransferase
   α-D-glucopyranose 1-phosphate + H+ + UTP <-> UDP-α-D-glucose + diphosphate  (cytosol)
   Genes: SF1236

2. phosphoglucomutase, alpha-D-glucose phosphate-specific
   α-D-glucopyranose 1-phosphate <-> D-glucopyranose 6-phosphate  (cytosol)
   Genes: SF0605

3. glucose-6-phosphate isomerase
   D-glucopyranose 6-phosphate <-> β-D-fructofuranose 6-phosphate  (cytosol)
   Genes: SF4180

Subsystem: sucrose degradation II (sucrose synthase)